Biosynthesis of secondary metabolites - Pongo abelii (Sumatran orangutan) (part 2 of 3)
KEGG pathway pon01110
Organism: Pongo abelii (Sumatran orangutan) (Eukaryotes > Animals > Mammals > Primates)
Genes are placed on KEGG's reference pathway by orthology. The organism may not use every step.

[Further reactions]
Oxaloacetate <=> Phosphoenolpyruvate. ITP + Oxaloacetate <=> IDP + Phosphoenolpyruvate + CO2 (R00726, EC 4.1.1.32). Catalysed by phosphoenolpyruvate carboxykinase (GTP): PCK2, PCK1.
Sinapyl alcohol <=> Syringyl lignin (R03919, EC 1.11.1.7). Catalysed by peroxiredoxin 6: PRDX6 (100173342), 100447051.
3,4-Dihydroxy-L-phenylalanine <=> Dopamine. 3,4-Dihydroxy-L-phenylalanine <=> Dopamine + CO2 (R02080, EC 4.1.1.28). Catalysed by aromatic-L-amino-acid/L-tryptophan decarboxylase: DDC.
Dopamine <=> 3,4-Dihydroxyphenylacetaldehyde. Dopamine + H2O + Oxygen <=> 3,4-Dihydroxyphenylacetaldehyde + Ammonia + Hydrogen peroxide (R04300, EC 1.4.3.21, 1.4.3.4). Catalysed by monoamine oxidase: MAOB (100171761), MAOA (100171783); primary-amine oxidase: AOC3 (100172863), 100445915, AOC2 (100937634).
L-Tyrosine <=> 3-(4-Hydroxyphenyl)pyruvate. L-Tyrosine + H2O + Oxygen <=> 3-(4-Hydroxyphenyl)pyruvate + Ammonia + Hydrogen peroxide (R00729, EC 1.4.3.2). Catalysed by L-amino-acid oxidase: IL4I1 (100936174).
L-Tyrosine <=> 3,4-Dihydroxy-L-phenylalanine. L-Tyrosine + Oxygen <=> 3,4-Dihydroxy-L-phenylalanine + H2O (R00731, EC 1.14.18.1). Catalysed by tyrosinase: TYR (100453479).
L-Tyrosine <=> 3-(4-Hydroxyphenyl)pyruvate. L-Tyrosine + 2-Oxoglutarate <=> 3-(4-Hydroxyphenyl)pyruvate + L-Glutamate (R00734, EC 2.6.1.1, 2.6.1.5). Catalysed by tyrosine aminotransferase: TAT; aspartate aminotransferase, cytoplasmic: GOT1, GOT1L1; aspartate aminotransferase, mitochondrial: GOT2.
L-Tyrosine <=> Tyramine. L-Tyrosine <=> Tyramine + CO2 (R00736, EC 4.1.1.28). Catalysed by aromatic-L-amino-acid/L-tryptophan decarboxylase: DDC.
Tyramine <=> Dopamine. Tyramine + Oxygen + NADH + H+ <=> Dopamine + NAD+ + H2O (R02383, EC 1.14.18.1). Catalysed by tyrosinase: TYR.
L-Tyrosine <=> 3,4-Dihydroxy-L-phenylalanine. L-Tyrosine + Tetrahydrobiopterin + Oxygen <=> 3,4-Dihydroxy-L-phenylalanine + 4a-Hydroxytetrahydrobiopterin (R07212, EC 1.14.16.2). Catalysed by tyrosine 3-monooxygenase: TH (100454349).
Coniferyl alcohol <=> Guaiacyl lignin (R02596, EC 1.11.1.7). Catalysed by peroxiredoxin 6: PRDX6, 100447051.
4-Coumaryl alcohol <=> p-Hydroxyphenyl lignin (R04007, EC 1.11.1.7). Catalysed by peroxiredoxin 6: PRDX6, 100447051.
Dimethylallyl diphosphate <=> tRNA containing 6-isopentenyladenosine. Dimethylallyl diphosphate + tRNA adenine <=> Diphosphate + tRNA containing 6-isopentenyladenosine (R01122, EC 2.5.1.75). Catalysed by tRNA dimethylallyltransferase: TRIT1 (100443204).
Menaquinone <=> Menaquinol. Menaquinone + H+ + NADH <=> Menaquinol + NAD+ (R02964, EC 1.6.5.2). Catalysed by NAD(P)H dehydrogenase (quinone): NQO1 (100172039).
Menaquinol <=> 2,3-Epoxymenaquinone. 2,3-Epoxymenaquinone + Gla protein + H2O <=> Menaquinol + Gla protein precursor + CO2 + Oxygen (R09991, EC 4.1.1.90). Catalysed by vitamin K-dependent gamma-carboxylase: GGCX (100171564).
Menaquinone <=> 2,3-Epoxymenaquinone. 2,3-Epoxymenaquinone + Dithiothreitol <=> Menaquinone + Oxidized dithiothreitol + H2O (R09992, EC 1.17.4.4). Catalysed by vitamin-K-epoxide reductase (warfarin-sensitive): VKORC1 (100434981), VKORC1L1 (100458063), 112134373.
Phylloquinol <=> Phylloquinone. Phylloquinone + NADH + H+ <=> Phylloquinol + NAD+ (R03816, EC 1.6.5.2). Catalysed by NAD(P)H dehydrogenase (quinone): NQO1.
Phylloquinone <=> Vitamin K1 epoxide. Phylloquinone + Oxidized dithiothreitol + H2O <=> Vitamin K1 epoxide + Dithiothreitol (R03511, EC 1.17.4.4). Catalysed by vitamin-K-epoxide reductase (warfarin-sensitive): VKORC1, VKORC1L1, 112134373.
Phylloquinol <=> Vitamin K1 epoxide. Gla protein + Vitamin K1 epoxide + H2O <=> Gla protein precursor + Phylloquinol + CO2 + Oxygen (R05144, EC 4.1.1.90). Catalysed by vitamin K-dependent gamma-carboxylase: GGCX.
L-Histidine <=> Histamine. L-Histidine <=> Histamine + CO2 (R01167, EC 4.1.1.22). Catalysed by histidine decarboxylase: HDC (100435706).
2-Oxoglutarate <=> Succinyl-CoA. 2-Oxoglutarate + CoA + NAD+ <=> Succinyl-CoA + CO2 + NADH + H+ (R08549, EC 1.2.1.105). Catalysed by 2-oxoglutarate dehydrogenase E1 component: OGDH (100172216), OGDHL (100173162); dihydrolipoyl dehydrogenase: DLD; 2-oxoglutarate dehydrogenase E2 component (dihydrolipoamide succinyltransferase): 100440394, DLST (100460811).
L-Glutamate <=> L-Glutamyl 5-phosphate. ATP + L-Glutamate <=> ADP + L-Glutamyl 5-phosphate (R00239, EC 2.7.2.11). Catalysed by delta-1-pyrroline-5-carboxylate synthetase: ALDH18A1 (100173488).
L-Glutamate <=> N-Acetyl-L-glutamate. Acetyl-CoA + L-Glutamate <=> CoA + N-Acetyl-L-glutamate (R00259, EC 2.3.1.1). Catalysed by N-acetylglutamate synthase: NAGS (100458979).
Uroporphyrinogen I <=> Coproporphyrinogen I. Uroporphyrinogen I <=> Coproporphyrinogen I + 4 CO2 (R04972, EC 4.1.1.37). Catalysed by uroporphyrinogen decarboxylase: UROD.
Coproporphyrinogen III <=> Coproporphyrin III. Coproporphyrinogen III + 3 Oxygen <=> Coproporphyrin III + 3 Hydrogen peroxide (R04178, EC 1.3.3.15). Catalysed by protoporphyrinogen/coproporphyrinogen III oxidase: PPOX.
Heme <=> Biliverdin. Heme + 3 [Reduced NADPH---hemoprotein reductase] + 3 Oxygen <=> Biliverdin + CO + Fe2+ + 3 [Oxidized NADPH---hemoprotein reductase] + 3 H2O (R00311, EC 1.14.14.18). Catalysed by heme oxygenase 1: HMOX1 (100173339); heme oxygenase 2: HMOX2 (100451286).
Heme <=> Heme O. Heme + H2O + trans,trans-Farnesyl diphosphate <=> Heme O + Diphosphate (R07411, EC 2.5.1.141). Catalysed by heme o synthase: COX10 (100174049).
Heme O <=> Heme A. Heme O + H2O + 2 Acceptor <=> Heme A + 2 Reduced acceptor (R07412, EC 1.17.99.9). Catalysed by heme a synthase: COX15 (100173332).
3-Phospho-D-glycerate <=> 3-Phospho-D-glyceroyl phosphate. ATP + 3-Phospho-D-glycerate <=> ADP + 3-Phospho-D-glyceroyl phosphate (R01512, EC 2.7.2.3). Catalysed by phosphoglycerate kinase: PGK1 (100174172), PGK2 (100434395).
3-Phospho-D-glycerate <=> 3-Phosphonooxypyruvate. 3-Phospho-D-glycerate + NAD+ <=> 3-Phosphonooxypyruvate + NADH + H+ (R01513, EC 1.1.1.95). Catalysed by D-3-phosphoglycerate dehydrogenase / 2-oxoglutarate reductase: PHGDH (100189639).
L-Serine <=> Pyruvate. L-Serine <=> Pyruvate + Ammonia (R00220, EC 4.3.1.17, 4.3.1.19). Catalysed by L-serine/L-threonine ammonia-lyase: SDS (100449667), SDSL (100450021).
L-Serine <=> O-Phospho-L-serine. O-Phospho-L-serine + H2O <=> L-Serine + Orthophosphate (R00582, EC 3.1.3.3). Catalysed by phosphoserine phosphatase: PSPH (100172123), 100443304, 100448556, 100456377.
O-Phospho-L-serine <=> 3-Phosphonooxypyruvate. O-Phospho-L-serine + 2-Oxoglutarate <=> 3-Phosphonooxypyruvate + L-Glutamate (R04173, EC 2.6.1.52). Catalysed by phosphoserine aminotransferase: PSAT1 (100459045).
L-Serine <=> L-Cysteine. L-Serine + Hydrogen sulfide <=> L-Cysteine + H2O (R00891, EC 4.2.1.22). Catalysed by cystathionine beta-synthase: CBS (100459501).
L-Serine <=> L-Cystathionine. L-Serine + L-Homocysteine <=> L-Cystathionine + H2O (R01290, EC 4.2.1.22). Catalysed by cystathionine beta-synthase: CBS.
L-Cystathionine <=> L-Cysteine. L-Cystathionine + H2O <=> L-Cysteine + Ammonia + 2-Oxobutanoate (R01001, EC 4.4.1.1). Catalysed by cystathionine gamma-lyase: CTH (100171474).
L-Cystathionine <=> L-Homocysteine. L-Cystathionine + H2O <=> L-Homocysteine + Ammonia + Pyruvate (R01286, EC 4.4.1.13). Catalysed by kynurenine---oxoglutarate transaminase / cysteine-S-conjugate beta-lyase / glutamine---phenylpyruvate transaminase: KYAT3 (100436953), KYAT1 (100452866).
L-Homocysteine <=> L-Methionine. 5-Methyltetrahydrofolate + L-Homocysteine <=> Tetrahydrofolate + L-Methionine (R00946, EC 2.1.1.13). Catalysed by 5-methyltetrahydrofolate--homocysteine methyltransferase: MTR (100173149).
2-Oxo-5-methylthiopentanoic acid <=> Homomethionine. 2-Oxo-5-methylthiopentanoic acid + L-Amino acid <=> Homomethionine + 2-Oxo acid (R08622, EC 2.6.1.-). Catalysed by branched-chain amino acid aminotransferase: BCAT2, BCAT1.
L-Homocysteine <=> L-Methionine. Betaine + L-Homocysteine <=> N,N-Dimethylglycine + L-Methionine (R02821, EC 2.1.1.5). Catalysed by betaine-homocysteine S-methyltransferase: BHMT (100174207).
L-Homocysteine <=> L-Methionine. S-Methyl-L-methionine + L-Homocysteine <=> 2 L-Methionine (R11063, EC 2.1.1.10). Catalysed by homocysteine S-methyltransferase: BHMT2 (100174229).
D-Glycerate <=> 2-Phospho-D-glycerate. D-Glycerate + ATP <=> 2-Phospho-D-glycerate + ADP (R08572, EC 2.7.1.165). Catalysed by glycerate 2-kinase: GLYCTK (100433498).
2-Phospho-D-glycerate <=> Phosphoenolpyruvate. 2-Phospho-D-glycerate <=> Phosphoenolpyruvate + H2O (R00658, EC 4.2.1.11). Catalysed by enolase 1/2/3: ENO2 (100172745), ENO1 (100173448), ENO3 (100461201); enolase 4: ENO4 (100446869).
2-Phospho-D-glycerate <=> 3-Phospho-D-glycerate (R01518, EC 5.4.2.11). Catalysed by 2,3-bisphosphoglycerate-dependent phosphoglycerate mutase: PGAM1 (100174215), 100432151, 100435315, 100453075, PGAM2 (100462476); bisphosphoglycerate/phosphoglycerate mutase: BPGM (100445966).
Ammonia <=> L-Glutamine. L-Glutamine + H2O <=> L-Glutamate + Ammonia (R00256, EC 3.5.1.2, 6.3.5.5). Catalysed by glutaminase: GLS (100431592), GLS2 (100453856), GLS (129054461); carbamoyl-phosphate synthase / aspartate carbamoyltransferase / dihydroorotase: CAD.
L-Proline <=> (S)-1-Pyrroline-5-carboxylate. L-Proline + NAD+ <=> (S)-1-Pyrroline-5-carboxylate + NADH + H+ (R01248, EC 1.5.1.2). Catalysed by pyrroline-5-carboxylate reductase: PYCR2 (100172597), PYCR1 (100172771), PYCR3 (100437545).
L-Proline <=> (S)-1-Pyrroline-5-carboxylate. L-Proline + NADP+ <=> (S)-1-Pyrroline-5-carboxylate + NADPH + H+ (R01251, EC 1.5.1.2). Catalysed by pyrroline-5-carboxylate reductase: PYCR2, PYCR1, PYCR3.
L-Proline <=> (S)-1-Pyrroline-5-carboxylate. L-Proline + Quinone <=> (S)-1-Pyrroline-5-carboxylate + Hydroquinone (R01253, EC 1.5.5.2). Catalysed by proline dehydrogenase: PRODH (100455556).
ATP + Glycerol <=> ADP + sn-Glycerol 3-phosphate (R00847, EC 2.7.1.30). Catalysed by glycerol kinase: GK (100174547), GK3 (100456233), GK2 (100461962).
ATP + Glycerone <=> ADP + Glycerone phosphate (R01011, EC 2.7.1.29). Catalysed by triose/dihydroxyacetone kinase / FAD-AMP lyase (cyclizing): TKFC (100439500).
ADP <=> ATP. ATP + H2O <=> ADP + Orthophosphate (R00086, EC 3.6.1.15, 3.6.1.5, 3.6.1.-). Catalysed by adenosinetriphosphatase: ENTPD2 (100434433); apyrase: ENTPD8 (100442938), ENTPD3 (100447406), ENTPD1 (100453241); nucleoside-triphosphatase: NTPCR (100451516).
ATP + 1-Acylglycerol <=> ADP + 1-Acyl-sn-glycerol 3-phosphate (R02757, EC 2.7.1.94). Catalysed by acylglycerol kinase: AGK (100171735).
Links 1-Acylglycerol and Glycerol. 1-Acylglycerol + H2O <=> Glycerol + Fatty acid (R01351, EC 3.1.1.23). Catalysed by acylglycerol lipase: MGLL (100462435); abhydrolase domain-containing protein 16A: ABHD16A (100173474).
Links Glycerol and D-Glyceraldehyde. Glycerol + NAD+ <=> D-Glyceraldehyde + NADH + H+ (R01036, EC 1.1.1.21). Catalysed by aldehyde reductase: AKR1B1 (100444840), AKR1B10 (100445201), 100445574.
Links D-Glyceraldehyde and D-Glycerate. D-Glyceraldehyde + NAD+ + H2O <=> D-Glycerate + NADH + H+ (R01752, EC 1.2.1.3). Catalysed by aldehyde dehydrogenase (NAD+): ALDH3A2, ALDH2, ALDH1B1; aldehyde dehydrogenase family 9 member A1: ALDH9A1; aldehyde dehydrogenase family 7 member A1: 100451192, ALDH7A1.
Links Glycerol and Triacylglycerol. Glycerol + Fatty acid <=> Triacylglycerol (R01350, EC 3.1.1.34). Catalysed by lipoprotein lipase: LPL (100443394).
Links Triacylglycerol and 1,2-Diacyl-sn-glycerol. Triacylglycerol + H2O <=> 1,2-Diacyl-sn-glycerol + Fatty acid (R02250, EC 3.1.1.3). Catalysed by bile salt-stimulated lipase: CEL (100457585); patatin-like phospholipase domain-containing protein 3: PNPLA3 (100441666); pancreatic triacylglycerol lipase: PNLIP (100444635); pancreatic lipase-related protein 1: PNLIPRP1 (100444993); pancreatic lipase-related protein 2: PNLIPRP2 (100445870); pancreatic lipase-related protein 3: PNLIPRP3 (100441348); gastric triacylglycerol lipase: LIPF (100441090); patatin-like phospholipase domain-containing protein 2: PNPLA2 (100438169); hepatic triacylglycerol lipase: LIPC (100435208); endothelial lipase: LIPG (100462319).
1,2-Diacyl-sn-glycerol <=> Phosphatidate. Phosphatidate + H2O <=> 1,2-Diacyl-sn-glycerol + Orthophosphate (R02239, EC 3.1.3.4). Catalysed by phospholipid phosphatase: PLPP2 (100442989), PLPP1 (100448168), PLPP3 (100455097); phosphatidate phosphatase LPIN: LPIN3 (100171775), LPIN2 (100451550), LPIN1 (100458857); diacylglycerol diphosphate phosphatase / phosphatidate phosphatase: PLPP4 (100431802), PLPP5 (100459035).
Phosphatidylserine <=> Phosphatidylethanolamine. Phosphatidylserine <=> Phosphatidylethanolamine + CO2 (R02055, EC 4.1.1.65). Catalysed by phosphatidylserine decarboxylase: PISD (100173069).
Phosphatidylethanolamine <=> Phosphatidate. Phosphatidylethanolamine + H2O <=> Ethanolamine + Phosphatidate (R02051, EC 3.1.4.4). Catalysed by phospholipase D1/2: PLD1 (100439813), PLD2 (100457163); phospholipase D3/4: PLD3 (100173883), PLD4 (100444658).
Phosphatidate <=> CDP-diacylglycerol. CTP + Phosphatidate <=> Diphosphate + CDP-diacylglycerol (R01799, EC 2.7.7.41). Catalysed by phosphatidate cytidylyltransferase: CDS1 (100172760), CDS2 (100460482).
Phosphatidylcholine <=> Phosphatidate. Phosphatidylcholine + H2O <=> Phosphatidate + Choline (R01310, EC 3.1.4.4). Catalysed by phospholipase D1/2: PLD1, PLD2; phospholipase D3/4: PLD3, PLD4.
Phosphatidate <=> 1-Acyl-sn-glycerol 3-phosphate. Phosphatidate + CoA <=> 1-Acyl-sn-glycerol 3-phosphate + Acyl-CoA (R02241, EC 2.3.1.51). Catalysed by lysophosphatidate acyltransferase: AGPAT1 (100432876), AGPAT2 (100449893); lysocardiolipin and lysophospholipid acyltransferase: LCLAT1 (100457286); lysophospholipid acyltransferase 1/2: MBOAT2 (100441988), MBOAT1 (100446075); lysophosphatidic acid acyltransferase / lysophosphatidylinositol acyltransferase: AGPAT4 (100173400), AGPAT3 (100174477); lysophosphatidiate acyltransferase: AGPAT5 (100171477).
1,2-Diacyl-sn-glycerol <=> Phosphatidate. ATP + 1,2-Diacyl-sn-glycerol <=> ADP + Phosphatidate (R02240, EC 2.7.1.107). Catalysed by diacylglycerol kinase (ATP): DGKA (100172456), DGKZ (100431923), DGKH (100438777), DGKB (100439722), DGKK (100439951), DGKE (100440522), DGKD (100446422), DGKI (100452590), DGKQ (100457783), DGKG (100460596).
Links Triacylglycerol and 1,2-Diacyl-sn-glycerol. Triacylglycerol + CoA <=> 1,2-Diacyl-sn-glycerol + Acyl-CoA (R02251, EC 2.3.1.20). Catalysed by diacylglycerol O-acyltransferase 1: DGAT1 (100453587); diacylglycerol O-acyltransferase 2: DGAT2 (100442216); 2-acylglycerol O-acyltransferase 3: MOGAT3 (100439588).
Phosphatidylcholine <=> (9Z,12Z,15Z)-Octadecatrienoic acid. Phosphatidylcholine + H2O <=> 1-Acyl-sn-glycero-3-phosphocholine + (9Z,12Z,15Z)-Octadecatrienoic acid (R07859, EC 3.1.1.4). Catalysed by secretory phospholipase A2: PLA2G12B (100440854), PLA2G12A (100444815), PLA2G1B (100445241), PLA2G2F (100454621), PLA2G10 (100456441), PLA2G2D (100458003), PLA2G2C (100458359), PLA2G2E (100458726), PLA2G3 (100459011), PLA2G5 (100459828), PLA2G2A (100460828), PLA2G10 (129050692), 134759828; phospholipase B1, membrane-associated: PLB1 (100460209); cytosolic phospholipase A2: PLA2G4A (100173125), PLA2G4C (100434495), PLA2G4B (100447631), PLA2G4F (100448616), PLA2G4E (100454614), PLA2G4D (100454977); calcium-independent phospholipase A2: PLA2G6 (100445065); HRAS-like suppressor 3: PLAAT3 (100190820), PLAAT2 (100436443).
Phosphatidylcholine <=> (9Z,12Z,15Z)-Octadecatrienoic acid. Phosphatidylcholine + H2O <=> 2-Acyl-sn-glycero-3-phosphocholine + (9Z,12Z,15Z)-Octadecatrienoic acid (R07860, EC 3.1.1.32). Catalysed by HRAS-like suppressor 3: PLAAT3, PLAAT2.
Phosphatidylethanolamine <=> 1,2-Diacyl-sn-glycerol. Phosphatidylethanolamine + H2O <=> 1,2-Diacyl-sn-glycerol + Ethanolamine phosphate (R02052, EC 3.1.4.62). Catalysed by sphingomyelin synthase / ceramide phosphoethanolamine synthase / phosphatidylethanolamine phospholipase C: SGMS1 (100444992), SGMS2 (100446194); ceramide phosphoethanolamine synthase / phosphatidylethanolamine phospholipase C: SAMD8 (100456631).
Phosphatidylethanolamine <=> Phosphatidyl-N-methylethanolamine. S-Adenosyl-L-methionine + Phosphatidylethanolamine <=> S-Adenosyl-L-homocysteine + Phosphatidyl-N-methylethanolamine (R02056, EC 2.1.1.17). Catalysed by phosphatidylethanolamine/phosphatidyl-N-methylethanolamine N-methyltransferase: PEMT (100435357).
Phosphatidyl-N-methylethanolamine <=> Phosphatidyl-N-dimethylethanolamine. S-Adenosyl-L-methionine + Phosphatidyl-N-methylethanolamine <=> S-Adenosyl-L-homocysteine + Phosphatidyl-N-dimethylethanolamine (R03424, EC 2.1.1.71). Catalysed by phosphatidylethanolamine/phosphatidyl-N-methylethanolamine N-methyltransferase: PEMT.
Phosphatidyl-N-dimethylethanolamine <=> Phosphatidylcholine. S-Adenosyl-L-methionine + Phosphatidyl-N-dimethylethanolamine <=> S-Adenosyl-L-homocysteine + Phosphatidylcholine (R01320, EC 2.1.1.71). Catalysed by phosphatidylethanolamine/phosphatidyl-N-methylethanolamine N-methyltransferase: PEMT.
Phosphatidylethanolamine <=> 1,2-Diacyl-sn-glycerol. CDP-ethanolamine + 1,2-Diacyl-sn-glycerol <=> CMP + Phosphatidylethanolamine (R02057, EC 2.7.8.1). Catalysed by ethanolaminephosphotransferase: SELENOI (100174185); choline/ethanolamine phosphotransferase: CEPT1 (100439046).
Phosphatidylserine <=> Phosphatidylethanolamine. Phosphatidylethanolamine + L-Serine <=> Phosphatidylserine + Ethanolamine (R07376, EC 2.7.8.29). Catalysed by phosphatidylserine synthase 2: PTDSS2 (100458699).
ADP <=> ATP. ATP + NDP <=> ADP + Nucleoside triphosphate (R00331, EC 2.7.4.6). Catalysed by nucleoside-diphosphate kinase: NME2 (100174205), NME3 (100433847), NME4 (100437328), NME7 (100448612), NME6 (100456929), NME1 (103892831); adenylate/nucleoside-diphosphate kinase: AK9 (100460254).
L-Ornithine <=> L-Glutamate 5-semialdehyde. L-Ornithine + 2-Oxoglutarate <=> L-Glutamate 5-semialdehyde + L-Glutamate (R00667, EC 2.6.1.13). Catalysed by ornithine--oxo-acid transaminase: OAT (100172837).
L-Glutamate 5-semialdehyde <=> L-Glutamyl 5-phosphate. L-Glutamate 5-semialdehyde + Orthophosphate + NADP+ <=> L-Glutamyl 5-phosphate + NADPH + H+ (R03313, EC 1.2.1.41). Catalysed by delta-1-pyrroline-5-carboxylate synthetase: ALDH18A1.
L-Ornithine <=> Putrescine. L-Ornithine <=> Putrescine + CO2 (R00670, EC 4.1.1.17). Catalysed by ornithine decarboxylase: ODC1 (100435590), 100446400.
N-Methylputrescine <=> 1-Methylpyrrolinium. N-Methylputrescine + Oxygen + H+ <=> 1-Methylpyrrolinium + Hydrogen peroxide + Ammonia (R04027, EC 1.4.3.21). Catalysed by primary-amine oxidase: AOC3, 100445915, AOC2.
S-Adenosylmethioninamine + Putrescine <=> Spermidine. S-Adenosylmethioninamine + Putrescine <=> 5'-Methylthioadenosine + Spermidine (R01920, EC 2.5.1.16). Catalysed by spermidine synthase: SRM (100458607).
sn-Glycerol 3-phosphate <=> Glycerone phosphate. sn-Glycerol 3-phosphate + NAD+ <=> Glycerone phosphate + NADH + H+ (R00842, EC 1.1.1.8). Catalysed by glycerol-3-phosphate dehydrogenase (NAD+): GPD1 (100172201), GPD1L (100173675).
sn-Glycerol 3-phosphate <=> Glycerone phosphate. sn-Glycerol 3-phosphate + FAD <=> Glycerone phosphate + FADH2 (R00848, EC 1.1.5.3). Catalysed by glycerol-3-phosphate dehydrogenase: GPD2 (100452414).
sn-Glycerol 3-phosphate <=> 1-Acyl-sn-glycerol 3-phosphate. sn-Glycerol 3-phosphate + Acyl-CoA <=> 1-Acyl-sn-glycerol 3-phosphate + CoA (R00851, EC 2.3.1.15). Catalysed by glycerol-3-phosphate O-acyltransferase 1/2: GPAM (100434054), 100438689, 100454430, GPAT2 (100456255), 112132105, 129047285; glycerol-3-phosphate O-acyltransferase 3/4: GPAT4 (100173520), GPAT3 (100450687).
D-Ribulose 5-phosphate <=> D-Xylulose 5-phosphate (R01529, EC 5.1.3.1). Catalysed by ribulose-phosphate 3-epimerase: RPE (100173655), 100440137, RPEL1 (100938639).
4-Hydroxy-3-polyprenylbenzoate <=> 3,4-Dihydroxy-5-polyprenylbenzoate. 4-Hydroxy-3-polyprenylbenzoate + 2 Reduced [2Fe-2S] ferredoxin + Oxygen + 2 H+ <=> 3,4-Dihydroxy-5-polyprenylbenzoate + 2 Oxidized [2Fe-2S] ferredoxin + H2O (R08770, EC 1.14.15.45). Catalysed by 4-hydroxy-3-polyprenylbenzoate 5-hydroxylase / 2-methoxy-6-polyprenylphenol 4-hydroxylase: COQ6 (100452642).
3,4-Dihydroxy-5-polyprenylbenzoate <=> 3-Methoxy-4-hydroxy-5-polyprenylbenzoate. 3,4-Dihydroxy-5-polyprenylbenzoate + S-Adenosyl-L-methionine <=> 3-Methoxy-4-hydroxy-5-polyprenylbenzoate + S-Adenosyl-L-homocysteine (R08771, EC 2.1.1.114). Catalysed by polyprenyldihydroxybenzoate methyltransferase / 3-demethylubiquinol 3-O-methyltransferase: COQ3 (100460505).
3-Methoxy-4-hydroxy-5-polyprenylbenzoate <=> 2-Polyprenyl-6-methoxyphenol. 3-Methoxy-4-hydroxy-5-polyprenylbenzoate <=> 2-Polyprenyl-6-methoxyphenol + CO2 (R08772, EC 4.1.1.130). Catalysed by 4-hydroxy-3-methoxy-5-polyprenylbenzoate decarboxylase: COQ4 (100449770).
2-Polyprenyl-6-methoxyphenol <=> 2-Polyprenyl-6-methoxy-1,4-benzoquinone. 2-Polyprenyl-6-methoxyphenol + Oxygen <=> 2-Polyprenyl-6-methoxy-1,4-benzoquinone + H2O (R08773, EC 1.14.13.-). Catalysed by 4-hydroxy-3-polyprenylbenzoate 5-hydroxylase / 2-methoxy-6-polyprenylphenol 4-hydroxylase: COQ6.
2-Polyprenyl-6-methoxy-1,4-benzoquinone <=> 2-Polyprenyl-3-methyl-6-methoxy-1,4-benzoquinone. 2-Polyprenyl-6-methoxy-1,4-benzoquinone + S-Adenosyl-L-methionine <=> 2-Polyprenyl-3-methyl-6-methoxy-1,4-benzoquinone + S-Adenosyl-L-homocysteine (R08774). Catalysed by 2-methoxy-6-polyprenyl-1,4-benzoquinol methylase: COQ5.
2-Polyprenyl-3-methyl-6-methoxy-1,4-benzoquinone <=> 2-Polyprenyl-3-methyl-5-hydroxy-6-methoxy-1,4-benzoquinone. 2-Polyprenyl-3-methyl-6-methoxy-1,4-benzoquinone + Reduced acceptor + Oxygen <=> 2-Polyprenyl-3-methyl-5-hydroxy-6-methoxy-1,4-benzoquinone + Acceptor + H2O (R08775, EC 1.14.13.-). Catalysed by 3-demethoxyubiquinol 3-hydroxylase: COQ7.
2-Polyprenyl-3-methyl-5-hydroxy-6-methoxy-1,4-benzoquinone <=> Ubiquinone. 2-Polyprenyl-3-methyl-5-hydroxy-6-methoxy-1,4-benzoquinone + S-Adenosyl-L-methionine <=> Ubiquinone + S-Adenosyl-L-homocysteine (R08781, EC 2.1.1.64). Catalysed by polyprenyldihydroxybenzoate methyltransferase / 3-demethylubiquinol 3-O-methyltransferase: COQ3.
2-Polyprenyl-3-methyl-6-methoxy-1,4-benzoquinone <=> 2-Polyprenyl-3-methyl-5-hydroxy-6-methoxy-1,4-benzoquinone. 2-Polyprenyl-3-methyl-6-methoxy-1,4-benzoquinone + NADH + Oxygen <=> 2-Polyprenyl-3-methyl-5-hydroxy-6-methoxy-1,4-benzoquinone + NAD+ + H2O (R13408, EC 1.14.13.253). Catalysed by 3-demethoxyubiquinone 3-hydroxylase (NADH): COQ7.
D-Fructose 6-phosphate <=> D-Fructose 1,6-bisphosphate. ATP + D-Fructose 6-phosphate <=> ADP + D-Fructose 1,6-bisphosphate (R00756, EC 2.7.1.11). Catalysed by 6-phosphofructokinase 1: PFKM (100172585), PFKL (100173235), PFKP (100173619).
D-Fructose 1,6-bisphosphate <=> Glycerone phosphate + D-Glyceraldehyde 3-phosphate (R01068, EC 4.1.2.13). Catalysed by fructose-bisphosphate aldolase, class I: ALDOA (100174098), ALDOB (100174217), ALDOC (100446169).
D-Glyceraldehyde 3-phosphate <=> Glycerone phosphate (R01015, EC 5.3.1.1). Catalysed by triosephosphate isomerase (TIM): TPI1 (100172948).
D-Glyceraldehyde 3-phosphate <=> 3-Phospho-D-glyceroyl phosphate. D-Glyceraldehyde 3-phosphate + Orthophosphate + NAD+ <=> 3-Phospho-D-glyceroyl phosphate + NADH + H+ (R01061, EC 1.2.1.12). Catalysed by glyceraldehyde 3-phosphate dehydrogenase (phosphorylating): GAPDH (100172694); glyceraldehyde-3-phosphate dehydrogenase (phosphorylating), spermatogenic: GAPDHS (100433723).
D-Glyceraldehyde 3-phosphate + D-Fructose 6-phosphate <=> D-Erythrose 4-phosphate + D-Xylulose 5-phosphate. D-Fructose 6-phosphate + D-Glyceraldehyde 3-phosphate <=> D-Erythrose 4-phosphate + D-Xylulose 5-phosphate (R01067, EC 2.2.1.1). Catalysed by transketolase: TKT (100174016), TKTL1 (100446216), TKTL2 (100448533).
D-Glyceraldehyde 3-phosphate + Sedoheptulose 7-phosphate <=> D-Xylulose 5-phosphate + D-Ribose 5-phosphate. Sedoheptulose 7-phosphate + D-Glyceraldehyde 3-phosphate <=> D-Ribose 5-phosphate + D-Xylulose 5-phosphate (R01641, EC 2.2.1.1). Catalysed by transketolase: TKT, TKTL1, TKTL2.
D-Ribose 5-phosphate <=> 5-Phospho-alpha-D-ribose 1-diphosphate. ATP + D-Ribose 5-phosphate <=> AMP + 5-Phospho-alpha-D-ribose 1-diphosphate (R01049, EC 2.7.6.1). Catalysed by ribose-phosphate pyrophosphokinase: PRPS1 (100171465), PRPS2 (100190838), PRPS1L1 (100432259).
D-Ribose 5-phosphate <=> D-Ribulose 5-phosphate (R01056, EC 5.3.1.6). Catalysed by ribose 5-phosphate isomerase A: RPIA (100447020).
D-Glyceraldehyde 3-phosphate + Sedoheptulose 7-phosphate <=> D-Erythrose 4-phosphate + D-Fructose 6-phosphate. Sedoheptulose 7-phosphate + D-Glyceraldehyde 3-phosphate <=> D-Erythrose 4-phosphate + D-Fructose 6-phosphate (R08575, EC 2.2.1.2). Catalysed by transaldolase: TALDO1 (100436051).
D-Fructose 6-phosphate <=> D-Fructose 1,6-bisphosphate. D-Fructose 1,6-bisphosphate + H2O <=> D-Fructose 6-phosphate + Orthophosphate (R00762, EC 3.1.3.11). Catalysed by fructose-1,6-bisphosphatase I: 100454088, FBP2 (100455787), FBP1 (100456152).
L-2-Aminoadipate <=> 2-Oxoadipate. L-2-Aminoadipate + 2-Oxoglutarate <=> 2-Oxoadipate + L-Glutamate (R01939, EC 2.6.1.39). Catalysed by kynurenine/2-aminoadipate aminotransferase: AADAT (100435746).
2-Oxoadipate <=> Glutaryl-CoA. 2-Oxoadipate + CoA + NAD+ <=> Glutaryl-CoA + CO2 + NADH + H+ (R01933, EC 1.2.1.-). Catalysed by dihydrolipoyl dehydrogenase: DLD; 2-oxoglutarate dehydrogenase E2 component (dihydrolipoamide succinyltransferase): 100440394, DLST; 2-oxoadipate dehydrogenase E1 component: DHTKD1 (100173320).
Glutaryl-CoA <=> Crotonoyl-CoA. Glutaryl-CoA + Electron-transferring flavoprotein <=> Crotonoyl-CoA + Reduced electron-transferring flavoprotein + CO2 (R02488, EC 1.3.8.6). Catalysed by glutaryl-CoA dehydrogenase: GCDH (100174690).
L-2-Aminoadipate 6-semialdehyde <=> N6-(L-1,3-Dicarboxypropyl)-L-lysine. N6-(L-1,3-Dicarboxypropyl)-L-lysine + NAD+ + H2O <=> L-Glutamate + L-2-Aminoadipate 6-semialdehyde + NADH + H+ (R02313, EC 1.5.1.9). Catalysed by alpha-aminoadipic semialdehyde synthase: AASS (100454072).
N6-(L-1,3-Dicarboxypropyl)-L-lysine <=> L-Lysine. N6-(L-1,3-Dicarboxypropyl)-L-lysine + NADP+ + H2O <=> L-Lysine + 2-Oxoglutarate + NADPH + H+ (R00716, EC 1.5.1.8). Catalysed by alpha-aminoadipic semialdehyde synthase: AASS.
